Starch and sucrose metabolism - Helicobacter pylori Aklavik86
KEGG pathway hpyk00500
Organism: Helicobacter pylori Aklavik86 (Prokaryotes > Bacteria > Campylobacterota > Helicobacter)
Projected from a reference pathway through KEGG orthologs, so not all of it need apply to this organism.
Class: Metabolism > Carbohydrate metabolism

Reactions
* D-Glucose 1-phosphate => UDP-glucose. UTP + D-Glucose 1-phosphate <=> Diphosphate + UDP-glucose (R00289, EC 2.7.7.9). Catalysed by UTP--glucose-1-phosphate uridylyltransferase: HPAKL86_04835.
* D-Glucose 1-phosphate <=> D-Glucose 6-phosphate (R08639, EC 5.4.2.2). Catalysed by phosphomannomutase / phosphoglucomutase: HPAKL86_06770.
* D-Glucose => D-Glucose 6-phosphate. ATP + D-Glucose <=> ADP + D-Glucose 6-phosphate (R00299, EC 2.7.1.2). Catalysed by glucokinase: glk (HPAKL86_05735).
* D-Glucose 6-phosphate <=> D-Fructose 6-phosphate (R00771, EC 5.3.1.9). Catalysed by glucose-6-phosphate isomerase: pgi (HPAKL86_02270).

Compounds on the reference map, across all species
UDP-glucose; D-Glucose; D-Fructose 6-phosphate; Sucrose; D-Glucose 6-phosphate; D-Fructose; D-Glucose 1-phosphate; Cellobiose; Maltose; Isomaltose; Starch; Dextran; GDP-glucose; ADP-glucose; CDP-glucose; beta-D-Glucose 1-phosphate; alpha,alpha'-Trehalose 6-phosphate; Amylose; Dextrin; Cellulose; beta-D-Glucoside; 1,3-beta-D-Glucan; Cyclomaltodextrin; alpha,alpha-Trehalose; alpha-D-Glucose 1,6-bisphosphate; Levanbiose; Cellodextrin; Maltodextrin; Sucrose 6'-phosphate; Maltose 6'-phosphate; (2,1-beta-D-Fructosyl)n; 6-Phospho-beta-D-glucosyl-(1,4)-D-glucose; 3-Ketosucrose; Levan; 1-alpha-D-[(1->4)-alpha-D-Glucosyl](n-1)-alpha-D-glucopyranoside; Sucrose 6-phosphate; alpha-Maltose 1-phosphate

Related pathways
* Glycolysis / Gluconeogenesis; Amino sugar and nucleotide sugar metabolism
